tetrapyrrole biosynthesis II (from glycine) in an organism or community that the file does not name
Subsystem of Oscillatoria-nigro-viridis (paromita98/RECONSTRUCTION-OF-GENOME-SCALE-METABOLIC-MODEL), a genome-scale metabolic model of an organism or community that the file does not name. It holds 3 reactions and 4 genes.

1. 5-aminolevulinate hydro-lyase (adding 5-aminolevulinate and cyclizing; porphobilinogen-forming) (rxn00029_c0), EC 4.2.1.24
   2 5-Aminolevulinate -> 2 H2O + H+ + Porphobilinogen  (cytosol)
   Genes: NC_019729_1_2680407_2681309 or NC_019729_1_6309130_6309870
   KEGG R00036; MetaNetX MNXR103095

2. porphobilinogen:(4-[2-carboxyethyl]-3-[carboxymethyl]pyrrol-2-yl)methyltransferase (hydrolysing) (rxn00060_c0), EC 2.5.1.61, 4.3.1.8
   H2O + 4 Porphobilinogen -> 4 NH3 + Hydroxymethylbilane  (cytosol)
   Genes: NC_019729_1_3203665_3204582
   KEGG R00084; MetaNetX MNXR100658

3. Hydroxymethylbilane hydro-lyase(cyclizing) (rxn02264_c0), EC 4.2.1.75
   Hydroxymethylbilane <-> H2O + UroporphyrinogenIII  (cytosol)
   Genes: NC_019729_1_5200721_5199924
   KEGG R03165; MetaNetX MNXR105139

Genes: NC_019729_1_2680407_2681309, NC_019729_1_6309130_6309870, NC_019729_1_3203665_3204582, NC_019729_1_5200721_5199924